pyrimidine ribonucleosides salvage I in Lactiplantibacillus plantarum WCFS1
Subsystem of Generated from BioCyc Pathway/Genome Database (SystemsBioinformatics/pub-data), a genome-scale metabolic model of Lactiplantibacillus plantarum WCFS1. It holds 3 reactions and 2 genes.

1. ATP:cytidine 5'-phosphotransferase, EC 2.7.1.213
   cytidine + ATP -> CMP + ADP + H+  (CCO-CYTOSOL)
   Note: BIOCYC: CYTIKIN-RXN

2. Cytidine aminohydrolase, EC 3.5.4.5
   cytidine + H2O + H+ -> uridine + ammonium  (CCO-CYTOSOL)
   Genes: lp_0696
   Note: BIOCYC: CYTIDEAM2-RXN

3. ATP:uridine 5'-phosphotransferase, EC 2.7.1.48
   uridine + ATP -> UMP + ADP + H+  (CCO-CYTOSOL)
   Genes: lp_1562
   Note: BIOCYC: URIDINEKIN-RXN